One subsystem of AGORA2 Escherichia coli DEC13B, a genome-scale metabolic model of Escherichia coli DEC13B, version 2.01: 21 reactions and 14 genes.

1. adenosylcobinamide amidohydrolase, EC 3.5.1.90
   adenosyl-cobyric acid + 1-Aminopropan-2-ol <-> Adenosyl cobinamide + H2O  (cytosol)
   Genes: WP_001307158.1

2. Adenosyl cobinamide kinase, EC 2.7.1.156
   Adenosyl cobinamide + ATP -> Adenosyl cobinamide phosphate + ADP + H+  (cytosol)
   Genes: BE67_RS0122600 or (WP_000951778.1 or BE67_RS21310)

3. Adenosyl cobinamide phosphate guanyltransferase, EC 2.7.1.156
   Adenosyl cobinamide phosphate + GTP + H+ -> Adenosine-GDP-cobinamide + Diphosphate  (cytosol)
   Genes: 868197.3.1928_35.peg

4. Adenosylcobalamin 5-phosphate synthase, EC 3.1.3.73
   Adenosine-GDP-cobinamide + N1-(alpha-D-ribosyl)-5,6-dimethylbenzimidazole -> Adenosylcobalamin + GMP + H+  (cytosol)
   Genes: 868197.3.1927_37.peg

5. cob(I)alamin adenosyltransferase, EC 2.5.1.17
   ATP + Cob(I)alamin + H+ <-> Adenosylcobalamin + triphosphate(5-)  (cytosol)

6. Cobinamide adenyltransferase, EC 2.5.1.17
   ATP + Cobinamide + H+ <-> Adenosyl cobinamide + triphosphate(5-)  (cytosol)
   Genes: BE67_RS15530

7. Adenosyl cobinamide kinase (GTP), EC 2.7.1.156
   Adenosyl cobinamide + GTP -> Adenosyl cobinamide phosphate + GDP + H+  (cytosol)
   Genes: BE67_RS0122600 or (BE67_RS21310 or WP_000951778.1)

8. adenosylcobinamide-phosphate synthase, EC 6.3.1.10
   adenosyl-cobyric acid + 1-Aminopropan-2-ol + ATP -> Adenosyl cobinamide + ADP + H+ + phosphate  (cytosol)
   Genes: 868197.3.1062.peg

9. adenosylcobinamide-phosphate synthase, EC 6.3.1.10
   adenosyl-cobyric acid + D-1-Aminopropan-2-ol O-phosphate + ATP -> Adenosyl cobinamide phosphate + ADP + H+ + phosphate  (cytosol)
   Genes: 868197.3.1062.peg

10. precorrin-4 C11-methyltransferase, EC 2.1.1.133
   S-Adenosyl-L-methionine + cobalt-precorrin 4 -> S-Adenosyl-L-homocysteine + cobalt-precorrin 5 + H+  (cytosol)

11. S adenosyl L methionine precorrin 1 C methyltransferase
   S-Adenosyl-L-methionine + Precorrin 1 <-> S-Adenosyl-L-homocysteine + dihydrosirohydrochlorin  (cytosol)
   Genes: BE67_RS05665

12. S adenosyl L methionine uroporphyrinogen III C methyltransferase
   S-Adenosyl-L-methionine + Uroporphyrinogen III <-> S-Adenosyl-L-homocysteine + H+ + Precorrin 1  (cytosol)
   Genes: BE67_RS05665

13. sirohydrochlorin dehydrogenase (NAD), EC 1.3.1.76, 2.1.1.107
   dihydrosirohydrochlorin + NAD+ -> H+ + NADH + sirohydrochlorin  (cytosol)
   Genes: 868197.3.3392_1_2.peg or 868197.3.3392_1_2.peg

14. sirohydrochlorin ferrochelatase, EC 2.1.1.107, 1.3.1.76, 4.99.1.4
   Fe2+ + sirohydrochlorin -> 3 H+ + Siroheme  (cytosol)
   Genes: BE67_RS05665

15. precorrin-5 C1-methyltransferase, EC 2.1.1.-
   S-Adenosyl-L-methionine + cobalt-precorrin 5 + H2O -> Acetaldehyde + S-Adenosyl-L-homocysteine + cobalt-precorrin 6 + H+  (cytosol)

16. Oxygen Independent coproporphyrinogen-III oxidase, EC 1.3.99.22
   2 S-Adenosyl-L-methionine + Coproporphyrinogen III -> 2 CO2 + 2 5-Deoxyadenosine + 2 L-methionine + Protoporphyrinogen IX  (cytosol)
   Genes: BE67_RS03125

17. protoporphyrinogen oxidase (anaerobic), EC 1.3.3.4
   3 Fumarate + Protoporphyrinogen IX -> Protoporphyrin + 3 Succinate  (cytosol)
   Genes: BE67_RS03225

18. cob(II)yrinic acid a,c-diamide reductase, EC 1.16.8.1
   2 Cob(II)yrinate a,c diamide + NADH -> 2 Cob(I)yrinate a,c diamide + H+ + NAD+  (cytosol)

19. cob(I)yrinic acid a,c-diamide adenosyltransferase, EC 2.5.1.17
   ATP + Cob(I)yrinate a,c diamide + H+ -> Adenosyl cobyrinate diamide + triphosphate(5-)  (cytosol)
   Genes: 868197.3.1275_29.peg

20. L threonine kinase, EC 2.7.1.177
   ATP + L-threonine -> ADP + H+ + L-Threonine O-3-phosphate  (cytosol)

21. alpha-ribazole 5-phosphate phosphatase, EC 3.1.3.-
   N1-(5-Phospho-alpha-D-ribosyl)-5,6-dimethylbenzimidazole + H2O -> phosphate + N1-(alpha-D-ribosyl)-5,6-dimethylbenzimidazole  (cytosol)
   Genes: BE67_RS18700

Subsystem: Vitamin B12 metabolism